One subsystem of AGORA2 Salmonella enterica subsp enterica serovar Enteritidis str CDC 2010K 0956, a genome-scale metabolic model of Salmonella enterica subsp enterica serovar Enteritidis str CDC 2010K 0956, version 2.01: 13 reactions and 14 genes.

1. 4-amino-5-hydroxymethyl-2-methylpyrimidine synthetase
   5-amino-1-(5-phospho-D-ribosyl)imidazole + H2O => 4-Amino-5-hydroxymethyl-2-methylpyrimidine + glycolaldehyde + 0.5 O2 + phosphate  (cytosol)
   Genes: SEEE0956_RS34010
   MetaNetX MNXR80464

2. hydroxymethylpyrimidine kinase (ATP), EC 2.7.1.49
   4-Amino-5-hydroxymethyl-2-methylpyrimidine + ATP => 4-Amino-2-methyl-5-phosphomethylpyrimidine + ADP + H+  (cytosol)
   Genes: SEEE0956_RS44780
   MetaNetX MNXR2985

3. phosphomethylpyrimidine kinase, EC 2.7.4.7
   4-Amino-2-methyl-5-phosphomethylpyrimidine + ATP => 2-Methyl-4-amino-5-hydroxymethylpyrimidine diphosphate + ADP  (cytosol)
   Genes: 886723.3.4403_18.peg
   MetaNetX MNXR69768

4. thiamine-phosphate diphosphorylase, EC 2.5.1.3
   2-Methyl-4-amino-5-hydroxymethylpyrimidine diphosphate + 4-Methyl-5-(2-phosphoethyl)-thiazole + H+ => Diphosphate + Thiamin monophosphate  (cytosol)
   Genes: SEEE0956_RS34005
   MetaNetX MNXR55960

5. thiamine-phosphate kinase, EC 2.7.4.16
   ATP + Thiamin monophosphate => ADP + Thiamine diphosphate  (cytosol)
   Genes: SEEE0956_RS42955

6. Thiamine-phosphate diphosphorylase
   2-Methyl-4-amino-5-hydroxymethylpyrimidine diphosphate + 4-Methyl-5-[2-(phosphonooxy)ethyl]-1,3-thiazole-2-carboxylate + 2 H+ <=> CO2 + Diphosphate + Thiamin monophosphate  (cytosol)
   Genes: 886723.3.2068_5.peg

7. 4-amino-2-methyl-5-phosphomethylpyrimidine synthetase
   5-amino-1-(5-phospho-D-ribosyl)imidazole + H2O + NAD+ => 4-Amino-2-methyl-5-phosphomethylpyrimidine + 2 Formate + 3 H+ + NADH  (cytosol)
   MetaNetX MNXR68362

8. 4-amino-2-methyl-5-phosphomethylpyrimidine synthetase
   5-amino-1-(5-phospho-D-ribosyl)imidazole + S-Adenosyl-L-methionine => 4-Amino-2-methyl-5-phosphomethylpyrimidine + carbon monoxide + 5-Deoxyadenosine + Formate + 2 H+ + L-methionine  (cytosol)
   Genes: 886723.3.2069_16.peg

9. hydroxyethylthiazole kinase, EC 2.7.1.50
   4-Methyl-5-(2-hydroxyethyl)-thiazole + ATP => 4-Methyl-5-(2-phosphoethyl)-thiazole + ADP + H+  (cytosol)
   Genes: SEEE0956_RS44785
   MetaNetX MNXR2946

10. tRNA uracil 4-sulfurtransferase
   Adenylyl-[ThiS protein] + S-sulfanylcysteine-[IscS protein] + NADPH <=> AMP + HS-[IscS protein] + NADP+ + Thiocarboxy-[ThiS protein]  (cytosol)
   Genes: 886723.3.4025_21.peg

11. Thiazole synthase
   1-deoxy-D-xylulose 5-phosphate + Iminoglycine + Thiocarboxy-[ThiS protein] <=> 2-[(2R,5Z)-2-Carboxy-4-methylthiazol-5(2H)-ylidene]ethyl phosphate + 2 H2O + H+ + [ThiS protein]  (cytosol)
   Genes: 886723.3.2065.peg

12. thiazole phosphate synthesis
   ATP + L-cysteine + 1-deoxy-D-xylulose 5-phosphate + L-tyrosine => 4-Hydroxy-benzyl alcohol + 4-Methyl-5-(2-phosphoethyl)-thiazole + L-alanine + AMP + CO2 + H2O + H+ + Diphosphate  (cytosol)
   Genes: unknown gene and SEEE0956_RS33995 and unknown gene and SEEE0956_RS33990 and SEEE0956_RS34000 and unknown gene
   MetaNetX MNXR69971

13. thiamine kinase, EC 2.7.1.89
   ATP + Thiamin => ADP + H+ + Thiamin monophosphate  (cytosol)
   Genes: SEEE0956_RS39535

Genes: SEEE0956_RS34010, 886723.3.2069_16.peg, 886723.3.2065.peg, SEEE0956_RS44785, SEEE0956_RS44780, 886723.3.4403_18.peg, 886723.3.4025_21.peg, SEEE0956_RS33995, SEEE0956_RS33990, SEEE0956_RS34000, SEEE0956_RS39535, SEEE0956_RS42955, SEEE0956_RS34005, 886723.3.2068_5.peg

Subsystem: Thiamine metabolism